One subsystem of SRR9275274.asm1 (Gibbons-Lab/2021_microbiome_course_data), a genome-scale metabolic model of an organism or community that the file does not name: 156 reactions and 82 genes.
The model file names no subsystems; reactions are grouped by the subsystem or pathway that their identifiers have in BiGG, VMH, KEGG or MetaCyc, so a group may be only a fragment of its pathway.

- 2-Phosphoglycolate [extracellular space] + H+ [extracellular space] <=> 2-Phosphoglycolate [cytosol] + H+ [cytosol]. 2 Phosphoglycolate transport inout via proton symport, no gene assigned.
- 3 AMP [extracellular space] + H+ [extracellular space] => 3 AMP [cytosol] + H+ [cytosol]. 3  AMP transport inout via proton symport, no gene assigned.
- 3 CMP [extracellular space] + H+ [extracellular space] => 3 CMP [cytosol] + H+ [cytosol]. 3  CMP transport in via proton symport, no gene assigned.
- 3 methylbutanoic acid [cytosol] + H+ [cytosol] <=> 3 methylbutanoic acid [extracellular space] + H+ [extracellular space]. 3 methylbutanoic acid transport H symport, no gene assigned.
- 3 UMP [extracellular space] + H+ [extracellular space] => 3 UMP [cytosol] + H+ [cytosol]. 3  UMP transport in via proton symport, no gene assigned.
- Trans 4 Hydroxy L proline [extracellular space] <=> Trans 4 Hydroxy L proline [cytosol]. Trans-4-Hydroxy-L-proline transport (transport mechanism unknown - evidence from biolog data), no gene assigned.
- Acetoacetate [extracellular space] <=> Acetoacetate [cytosol]. Acetoacetate transport (transport mechanism unknown - evidence from biolog data), no gene assigned.
- Ala-Gln [extracellular space] + ATP [cytosol] + H2O [cytosol] => ADP [cytosol] + Ala-Gln [cytosol] + H+ [cytosol] + Phosphate [cytosol]. Dipeptide transport via ABC system ala-gln, encoded by k141_67_172.
- L-alanylglycine [extracellular space] + ATP [cytosol] + H2O [cytosol] => ADP [cytosol] + L-alanylglycine [cytosol] + H+ [cytosol] + Phosphate [cytosol]. Dipeptide transport via ABC system ala-gly, encoded by k141_67_172.
- Ala-His [extracellular space] + ATP [cytosol] + H2O [cytosol] => ADP [cytosol] + Ala-His [cytosol] + H+ [cytosol] + Phosphate [cytosol]. Dipeptide transport via ABC system ala-his, encoded by k141_67_172.
- Ala-Leu [extracellular space] + ATP [cytosol] + H2O [cytosol] => ADP [cytosol] + Ala-Leu [cytosol] + H+ [cytosol] + Phosphate [cytosol]. Dipeptide transport via ABC system ala-leu, encoded by k141_67_172.
- Ala-L-Thr-L [extracellular space] + ATP [cytosol] + H2O [cytosol] => ADP [cytosol] + Ala-L-Thr-L [cytosol] + H+ [cytosol] + Phosphate [cytosol]. Dipeptide transport via ABC system ala-thr, encoded by k141_67_172.
- L-Alanine [extracellular space] + ATP [cytosol] + H2O [cytosol] => ADP [cytosol] + L-Alanine [cytosol] + H+ [cytosol] + Phosphate [cytosol]. L-alanine transport via ABC system, encoded by k141_16_8 or k141_19_23 or k141_23_12 or k141_38_70.
- L-Arabinose [extracellular space] + H+ [extracellular space] => L-Arabinose [cytosol] + H+ [cytosol]. L-arabinose transport via proton symport, encoded by k141_32_2 or k141_73_23.
- L-Asparagine [extracellular space] + H+ [extracellular space] => L-Asparagine [cytosol] + H+ [cytosol]. L asparagine reversible transport via proton symport, encoded by k141_25_35.
- Arsenate [cytosol] => Arsenate [extracellular space]. Arsenate transporter, no gene assigned.
- L-Aspartate [extracellular space] + ATP [cytosol] + H2O [cytosol] => ADP [cytosol] + L-Aspartate [cytosol] + H+ [cytosol] + Phosphate [cytosol]. L-aspartate transport via ABC system (EC 3.6.3.21), encoded by k141_16_6 or k141_19_23 or k141_23_12 or k141_32_38 or k141_38_70.
- L-Aspartate [extracellular space] + H+ [extracellular space] => L-Aspartate [cytosol] + H+ [cytosol]. L aspartate reversible transport via proton symport, encoded by k141_25_35.
- ATP [cytosol] + Biotin [extracellular space] + H2O [cytosol] => ADP [cytosol] + Biotin [cytosol] + H+ [cytosol] + Phosphate [cytosol]. Biotin ABC transporter, encoded by k141_25_39 and k141_39_65.
- ATP [cytosol] + Calcium [cytosol] + H2O [cytosol] => ADP [cytosol] + Calcium [extracellular space] + H+ [cytosol] + Phosphate [cytosol]. Calcium efflux  via ABC system (EC 3.6.3.8), encoded by k141_99_118.
- ATP [cytosol] + Cadmium [cytosol] + H2O [cytosol] => ADP [cytosol] + Cadmium [extracellular space] + H+ [cytosol] + Phosphate [cytosol]. Cadmium transport out via ABC system (EC 3.6.3.3, 3.6.3.46), encoded by k141_28_118 or k141_46_51.
- ATP [cytosol] + Choline [extracellular space] + H2O [cytosol] => ADP [cytosol] + Choline [cytosol] + H+ [cytosol] + Phosphate [cytosol]. Choline transport via ABC system, encoded by k141_96_12 or (k141_23_94 and k141_78_54).
- ATP [cytosol] + Choline sulfate [extracellular space] + H2O [cytosol] => ADP [cytosol] + Choline sulfate [cytosol] + H+ [cytosol] + Phosphate [cytosol]. Choline sulfate transport in via ABC system, encoded by k141_96_12.
- ATP [cytosol] + L-Carnitine [extracellular space] + H2O [cytosol] => ADP [cytosol] + L-Carnitine [cytosol] + H+ [cytosol] + Phosphate [cytosol]. L-carnitine transport via ABC system, encoded by k141_96_12.
- Chromate [cytosol] + H+ [extracellular space] => Chromate [extracellular space] + H+ [cytosol]. Chromate transport out via proton antiport, encoded by k141_51_178.
- ATP [cytosol] + L-Cysteine [extracellular space] + H2O [cytosol] => ADP [cytosol] + L-Cysteine [cytosol] + H+ [cytosol] + Phosphate [cytosol]. L-cysteine transport via ABC system (EC 3.6.3.21), encoded by k141_19_23 or k141_23_12 or k141_32_38 or k141_38_70.
- Chloride [extracellular space] <=> Chloride [cytosol]. Major Facilitator(MFS) TCDB:2.A.1.14.6, encoded by k141_49_42.
- D-Alanine [extracellular space] + H+ [extracellular space] => D-Alanine [cytosol] + H+ [cytosol]. D-alanine transport via proton symport, encoded by k141_89_222.
- Dodecanoate (n-C12:0) [periplasm] + H+ [periplasm] => Dodecanoate (n-C12:0) [cytosol] + H+ [cytosol]. Dodecanoate transport via proton symport, no gene assigned.
- Ala L asp L [extracellular space] + ATP [cytosol] + H2O [cytosol] => ADP [cytosol] + Ala L asp L [cytosol] + H+ [cytosol] + Phosphate [cytosol]. Dipeptide transport via ABC system  ala asp, encoded by k141_67_172.
- ATP [cytosol] + Gly glu L [extracellular space] + H2O [cytosol] => ADP [cytosol] + Gly glu L [cytosol] + H+ [cytosol] + Phosphate [cytosol]. Dipeptide transport via ABC system  gly glu, encoded by k141_67_172.
- ATP [cytosol] + H2O [cytosol] + Met L ala L C8H16N2O3S [extracellular space] => ADP [cytosol] + H+ [cytosol] + Met L ala L C8H16N2O3S [cytosol] + Phosphate [cytosol]. Dipeptide transport via ABC system  met ala, encoded by k141_67_172.
- ATP [cytosol] + Gly asp L [extracellular space] + H2O [cytosol] => ADP [cytosol] + Gly asp L [cytosol] + H+ [cytosol] + Phosphate [cytosol]. Dipeptide transport via ABC system  gly asp, encoded by k141_67_172.
- ATP [cytosol] + Gly pro L C7H12N2O3 [extracellular space] + H2O [cytosol] => ADP [cytosol] + Gly pro L C7H12N2O3 [cytosol] + H+ [cytosol] + Phosphate [cytosol]. Dipeptide transport via ABC system  gly pro L, encoded by k141_67_172.
- ATP [cytosol] + Cys Gly [extracellular space] + H2O [cytosol] => ADP [cytosol] + Cys Gly [cytosol] + H+ [cytosol] + Phosphate [cytosol]. Dipeptide transport via ABC system  cgly, encoded by k141_67_172.
- Ala L glu L [extracellular space] + ATP [cytosol] + H2O [cytosol] => ADP [cytosol] + Ala L glu L [cytosol] + H+ [cytosol] + Phosphate [cytosol]. Dipeptide transport via ABC system  ala glu, encoded by k141_67_172.
- ATP [cytosol] + Gly asn L [extracellular space] + H2O [cytosol] => ADP [cytosol] + Gly asn L [cytosol] + H+ [cytosol] + Phosphate [cytosol]. Dipeptide transport via ABC system  gly asn, encoded by k141_67_172.
- 5'-deoxyribose [cytosol] => 5'-deoxyribose [extracellular space]. 5-Deoxy-D-ribose transport by diffusion, no gene assigned.
- H+ [extracellular space] + D-Serine [extracellular space] => H+ [cytosol] + D-Serine [cytosol]. D-serine transport via proton symport, encoded by k141_89_222.
- 1-deoxy-D-xylulose [extracellular space] <=> 1-deoxy-D-xylulose [periplasm]. 1-deoxy-d-xyluose transport, no gene assigned.
- ATP [cytosol] + Fe2+ [extracellular space] + H2O [cytosol] => ADP [cytosol] + Fe2+ [cytosol] + H+ [cytosol] + Phosphate [cytosol]. Iron (II) transport via ABC system, encoded by k141_25_39 or k141_35_50 or k141_85_16 or (k141_85_16 and k141_85_50).
- ATP [cytosol] + Iron (Fe3+) [extracellular space] + H2O [cytosol] => ADP [cytosol] + Iron (Fe3+) [cytosol] + H+ [cytosol] + Phosphate [cytosol]. Iron (III) transport via ABC system (EC 3.6.3.30), encoded by k141_23_12 or k141_28_37 or k141_39_68 or k141_67_251 or k141_85_16 or k141_85_50 or k141_85_51 or (k141_23_12 and k141_28_37) or (k141_23_12 and k141_85_50) or (k141_28_37 and k141_85_16) or (k141_28_37 and k141_85_51) or (k141_85_16 and k141_85_50) or (k141_85_50 and k141_85_51).
- ATP [cytosol] + 2 Citrate [extracellular space] + Iron (Fe3+) [extracellular space] + H2O [cytosol] => ADP [cytosol] + 2 Citrate [cytosol] + Iron (Fe3+) [cytosol] + H+ [cytosol] + Phosphate [cytosol]. Iron  III  dicitrate transport via ABC system, encoded by k141_39_44 or k141_73_41 or k141_85_51 or (k141_39_44 and k141_85_50) or (k141_85_15 and k141_90_70) or (k141_85_50 and k141_85_51).
- D-Fructose [periplasm] + H+ [periplasm] => D-Fructose [cytosol] + H+ [cytosol]. D-fructose transport in via proton symport (periplasm), encoded by k141_37_50.
- D Galactarate [extracellular space] + H+ [extracellular space] => D Galactarate [cytosol] + H+ [cytosol]. Galactarate transport in via proton symport, no gene assigned.
- D-Galactarate [extracellular space] <=> D-Galactarate [cytosol]. D-Galactarate transport (transport mechanism unknown - evidence from biolog data), no gene assigned.
- Galactitol [extracellular space] + Phosphoenolpyruvate [cytosol] => Galactitol 1-phosphate [cytosol] + Pyruvate [cytosol]. Galactitol transport via PEP:Pyr PTS, encoded by k141_67_73.
- D-Galactose [extracellular space] + Phosphoenolpyruvate [cytosol] <=> D-Galactose 6-phosphate [cytosol] + Pyruvate [cytosol]. Galactose transport via PTS, no gene assigned.
- D-Galacturonate [extracellular space] + H+ [extracellular space] => D-Galacturonate [cytosol] + H+ [cytosol]. D-galacturonate transport via proton symport, reversible, encoded by k141_67_71.
- D-Galactose [extracellular space] + H+ [extracellular space] => D-Galactose [cytosol] + H+ [cytosol]. D galactose transport in via proton symport, encoded by k141_32_2 or k141_38_55 or k141_73_23.
- ATP [cytosol] + Glucomannan (n=4 repeat units, glc beta-1,4 man) [extracellular space] + H2O [cytosol] => ADP [cytosol] + Glucomannan (n=4 repeat units, glc beta-1,4 man) [cytosol] + H+ [cytosol] + Phosphate [cytosol]. Glucomannan transport via ABC system, no gene assigned.
- ATP [cytosol] + Glucomannan (n=6 repeat units, glc beta-1,4 man) [extracellular space] + H2O [cytosol] => ADP [cytosol] + Glucomannan (n=6 repeat units, glc beta-1,4 man) [cytosol] + H+ [cytosol] + Phosphate [cytosol]. Glucomannan transport via ABC system, no gene assigned.
- D-Glucuronate [extracellular space] + H+ [extracellular space] => D-Glucuronate [cytosol] + H+ [cytosol]. D-glucuronate transport via proton symport, reversible, encoded by k141_67_71.
- ATP [cytosol] + L-Glutamine [extracellular space] + H2O [cytosol] => ADP [cytosol] + L-Glutamine [cytosol] + H+ [cytosol] + Phosphate [cytosol]. L-glutamine transport via ABC system (EC 3.6.3.21), encoded by k141_16_6 or k141_19_23 or k141_23_12 or k141_23_72 or k141_32_38 or k141_38_70.
- ATP [cytosol] + Beta-1,3/1,4-glucan (Barley, n=6, Glc beta1->3,4 Glc) [extracellular space] + H2O [cytosol] => ADP [cytosol] + Beta-1,3/1,4-glucan (Barley, n=6, Glc beta1->3,4 Glc) [cytosol] + H+ [cytosol] + Phosphate [cytosol]. Glucan transport via ATP transporter, encoded by k141_39_44.
- ATP [cytosol] + Beta-1,3/1,4-glucan (Barley, n=4, Glc beta1->3,4 Glc) [extracellular space] + H2O [cytosol] => ADP [cytosol] + Beta-1,3/1,4-glucan (Barley, n=4, Glc beta1->3,4 Glc) [cytosol] + H+ [cytosol] + Phosphate [cytosol]. Glucan transport via ATP transporter, encoded by k141_39_44.
- ATP [cytosol] + L-Glutamate [extracellular space] + H2O [cytosol] => ADP [cytosol] + L-Glutamate [cytosol] + H+ [cytosol] + Phosphate [cytosol]. L-glutamate transport via ABC system (EC 3.6.3.21), encoded by k141_16_6 or k141_19_23 or k141_23_12 or k141_23_72 or k141_32_38 or k141_38_70.
- ATP [cytosol] + Glycine betaine [extracellular space] + H2O [cytosol] => ADP [cytosol] + Glycine betaine [cytosol] + H+ [cytosol] + Phosphate [cytosol]. Glycine betaine transport via ABC system, encoded by k141_16_6 or k141_23_12 or k141_96_12 or (k141_23_94 and k141_78_54).
- ATP [cytosol] + Gly-Cys [extracellular space] + H2O [cytosol] => ADP [cytosol] + Gly-Cys [cytosol] + Phosphate [cytosol]. Gly-Cys ABC transporters, encoded by k141_67_172.
- ATP [cytosol] + Gly-Gln [extracellular space] + H2O [cytosol] => ADP [cytosol] + Gly-Gln [cytosol] + H+ [cytosol] + Phosphate [cytosol]. Dipeptide transport via ABC system gly-gln, encoded by k141_67_172.
- ATP [cytosol] + Glycine-glycine-glutamine tripeptide [extracellular space] + H2O [cytosol] => ADP [cytosol] + Glycine-glycine-glutamine tripeptide [cytosol] + H+ [cytosol] + Phosphate [cytosol]. Tripeptide transport, encoded by k141_67_172.
- ATP [cytosol] + Gly-Leu [extracellular space] + H2O [cytosol] => ADP [cytosol] + Gly-Leu [cytosol] + Phosphate [cytosol]. Gly-Leu ABC transporters, encoded by k141_67_172.
- ATP [cytosol] + Gly-Met [extracellular space] + H2O [cytosol] => ADP [cytosol] + Gly-Met [cytosol] + H+ [cytosol] + Phosphate [cytosol]. Dipeptide transport via ABC system gly-met, encoded by k141_67_172.
- ATP [cytosol] + Gly-Phe [extracellular space] + H2O [cytosol] => ADP [cytosol] + Gly-Phe [cytosol] + Phosphate [cytosol]. Gly-Phe ABC transporters, encoded by k141_67_172.
- ATP [cytosol] + Gly-Tyr [extracellular space] + H2O [cytosol] => ADP [cytosol] + Gly-Tyr [cytosol] + Phosphate [cytosol]. Gly-Try ABC transporters, encoded by k141_67_172.
- ATP [cytosol] + Glycine [periplasm] + H2O [cytosol] => ADP [cytosol] + Glycine [cytosol] + H+ [cytosol] + Phosphate [cytosol]. Glycine transport via ABC system, encoded by k141_16_8 or k141_32_38.
- ATP [cytosol] + Reduced glutathione [extracellular space] + H2O [cytosol] => ADP [cytosol] + Reduced glutathione [cytosol] + H+ [cytosol] + Phosphate [cytosol]. Glutathione transport, encoded by k141_32_38.
- Hydrogen sulfide [cytosol] <=> Hydrogen sulfide [extracellular space]. H2s transport (diffusion), spontaneous (no gene).
- ATP [cytosol] + H2O [cytosol] + Bicarbonate [extracellular space] => ADP [cytosol] + H+ [cytosol] + Bicarbonate [cytosol] + Phosphate [cytosol]. Bicarbonate transport via ABC, encoded by k141_89_252.
- ATP [cytosol] + H2O [cytosol] + Protoheme [extracellular space] => ADP [cytosol] + H+ [cytosol] + Protoheme [cytosol] + Phosphate [cytosol]. Heme transport via ABC system (EC 3.6.3.41), encoded by k141_85_50.
- ATP [cytosol] + H2O [cytosol] + L-Histidine [extracellular space] => ADP [cytosol] + H+ [cytosol] + L-Histidine [cytosol] + Phosphate [cytosol]. L-histidine transport via ABC system (EC 3.6.3.21), encoded by k141_16_6 or k141_19_23 or k141_23_12 or k141_38_70.
- 4-Amino-5-hydroxymethyl-2-methylpyrimidine [extracellular space] + ATP [cytosol] + H2O [cytosol] => 4-Amino-5-hydroxymethyl-2-methylpyrimidine [cytosol] + ADP [cytosol] + H+ [cytosol] + Phosphate [cytosol]. Hydroxymethl pyrimidine phosphate ABC transport, encoded by k141_89_303 or k141_89_79.
- Sodium [extracellular space] + Succinate [extracellular space] => Sodium [cytosol] + Succinate [cytosol]. Na+/succinate symporter, encoded by k141_38_12.
- ATP [cytosol] + H2O [cytosol] + L-Isoleucine [extracellular space] => ADP [cytosol] + H+ [cytosol] + L-Isoleucine [cytosol] + Phosphate [cytosol]. L-isoleucine transport via ABC system, encoded by k141_16_8 or k141_19_23 or k141_23_12 or k141_38_70.
- ATP [cytosol] + H2O [cytosol] + Myo-Inositol [extracellular space] => ADP [cytosol] + H+ [cytosol] + Myo-Inositol [cytosol] + Phosphate [cytosol]. Inositol transport in via ABC transport, encoded by k141_96_12.
- H+ [extracellular space] + Myo-Inositol [extracellular space] => H+ [cytosol] + Myo-Inositol [cytosol]. Inositol transport in via proton symport, encoded by k141_67_186.
- ATP [cytosol] + H2O [cytosol] + Lactose [extracellular space] => ADP [cytosol] + H+ [cytosol] + Lactose [cytosol] + Phosphate [cytosol]. Lactose transport via ABC system (import), encoded by k141_39_44.
- L-Cysteate [extracellular space] + ATP [cytosol] + H2O [cytosol] => L-Cysteate [cytosol] + ADP [cytosol] + H+ [cytosol] + Phosphate [cytosol]. Cysteate transport via ABC system, encoded by k141_39_65.
- ATP [cytosol] + H2O [cytosol] + L-Leucine [extracellular space] => ADP [cytosol] + H+ [cytosol] + L-Leucine [cytosol] + Phosphate [cytosol]. L-leucine transport via ABC system, encoded by k141_16_8 or k141_19_23 or k141_23_12 or k141_38_70.
- H+ [extracellular space] + L-Leucine [extracellular space] => H+ [cytosol] + L-Leucine [cytosol]. L leucine reversible transport via proton symport, encoded by k141_46_60.
- ATP [cytosol] + H2O [cytosol] + Laminaribiose [extracellular space] => ADP [cytosol] + H+ [cytosol] + Laminaribiose [cytosol] + Phosphate [cytosol]. Laminoribiose transport via ABC-transporter, no gene assigned.
- ATP [cytosol] + H2O [cytosol] + Lysine-glutamine-glycine tripeptide [extracellular space] => ADP [cytosol] + H+ [cytosol] + Lysine-glutamine-glycine tripeptide [cytosol] + Phosphate [cytosol]. Tripeptide transport, encoded by k141_67_172.
- ATP [cytosol] + H2O [cytosol] + Maltose [extracellular space] => ADP [cytosol] + H+ [cytosol] + Maltose [cytosol] + Phosphate [cytosol]. Maltose transport via ABC system (EC 3.6.3.19), encoded by k141_39_69.
- D-Malate [extracellular space] <=> D-Malate [cytosol]. D-Malate transport (transport mechanism unknown - evidence from biolog data), no gene assigned.
- 2 H+ [extracellular space] + L-Lactate [cytosol] + L-Malate [extracellular space] + Sodium [cytosol] => 2 H+ [cytosol] + L-Lactate [extracellular space] + L-Malate [cytosol] + Sodium [extracellular space]. Malate HNa lactate antiporter, encoded by k141_89_178.
- H+ [extracellular space] + L-Malate [extracellular space] => H+ [cytosol] + L-Malate [cytosol]. L malate reversible transport via proton symport, encoded by k141_25_35.
- L-Malate [extracellular space] + Sodium [extracellular space] => L-Malate [cytosol] + Sodium [cytosol]. Namalate symporter, encoded by k141_38_12.
- ATP [cytosol] + H2O [cytosol] + Mannotetraose [extracellular space] => ADP [cytosol] + H+ [cytosol] + Mannotetraose [cytosol] + Phosphate [cytosol]. Mannotetraose transport via ABC transporter, no gene assigned.
- ATP [cytosol] + H2O [cytosol] + L-Methionine Sulfoxide [extracellular space] => ADP [cytosol] + H+ [cytosol] + L-Methionine Sulfoxide [cytosol] + Phosphate [cytosol]. L-Methionine S-oxide transport via ABC system, encoded by k141_39_70.
- ATP [cytosol] + H2O [cytosol] + L-methionine-R-sulfoxide [extracellular space] => ADP [cytosol] + H+ [cytosol] + L-methionine-R-sulfoxide [cytosol] + Phosphate [cytosol]. L-Methionine R-oxide transport via ABC system, encoded by k141_39_70.
- ATP [cytosol] + H2O [cytosol] + L methionine R oxide [extracellular space] => ADP [cytosol] + H+ [cytosol] + L methionine R oxide [cytosol] + Phosphate [cytosol]. L methionine R oxide transport via ABC system, encoded by k141_32_38 or (k141_39_69 and k141_70_49).
- ATP [cytosol] + H2O [cytosol] + L Methionine S oxide [extracellular space] => ADP [cytosol] + H+ [cytosol] + L Methionine S oxide [cytosol] + Phosphate [cytosol]. L methionine S oxide transport via ABC system, encoded by k141_32_38 or (k141_39_69 and k141_70_49).
- ATP [cytosol] + H2O [cytosol] + L-Methionine [extracellular space] => ADP [cytosol] + H+ [cytosol] + L-Methionine [cytosol] + Phosphate [cytosol]. L-methionine transport via ABC system, encoded by k141_19_23 or k141_23_12 or k141_32_38 or k141_38_70 or k141_39_80 or k141_78_54 or (k141_39_69 and k141_70_49) or (k141_39_70 and k141_39_80).
- Fumarate [extracellular space] + Sodium [extracellular space] => Fumarate [cytosol] + Sodium [cytosol]. Na+/fumarate symporter, encoded by k141_38_12.
- ATP [cytosol] + H2O [cytosol] + Methanesulfonate [extracellular space] => ADP [cytosol] + H+ [cytosol] + Methanesulfonate [cytosol] + Phosphate [cytosol]. Methanesulfonate transport via ABC system, encoded by k141_39_65.
- 4 H+ [cytosol] + Sodium [cytosol] + Nicotinamide adenine dinucleotide - reduced [cytosol] + Ubiquinone-8 [cytosol] => 3 H+ [periplasm] + Sodium [periplasm] + Nicotinamide adenine dinucleotide [cytosol] + Ubiquinol-8 [cytosol]. NADH: quinone oxidoreductas, NQR-type, encoded by k141_51_30 and k141_51_32 and k141_51_33 and k141_51_34.
- Potassium [periplasm] + Sodium [periplasm] => Potassium [cytosol] + Sodium [cytosol]. Potassium/sodium symport system (periplasm), encoded by k141_28_27.
- Potassium [cytosol] + Sodium [extracellular space] => Potassium [extracellular space] + Sodium [cytosol]. NAKtr, encoded by k141_18_21.
- ATP [cytosol] + H2O [cytosol] + Potassium [extracellular space] => ADP [cytosol] + H+ [cytosol] + Potassium [cytosol] + Phosphate [cytosol]. Potassium ABC transporter (EC 3.6.3.10, 3.6.3.12), encoded by k141_89_3 or k141_8_24 or k141_8_25 or (k141_8_24 and k141_8_25) or (k141_8_23 and k141_8_24 and k141_8_25).
- 2 H+ [extracellular space] + Sodium [cytosol] => 2 H+ [cytosol] + Sodium [extracellular space]. Sodium proton antiporter (H:NA is 2), encoded by k141_19_25 or k141_67_53 or (k141_19_25 and k141_89_178).
- H+ [periplasm] + Ammonium [periplasm] => H+ [cytosol] + Ammonium [cytosol]. Ammonia ireversible transport (periplasm), encoded by k141_23_136.
- ATP [cytosol] + H2O [cytosol] + Nickel [extracellular space] => ADP [cytosol] + H+ [cytosol] + Nickel [cytosol] + Phosphate [cytosol]. Nickel transport via ABC system (EC 3.6.3.24), encoded by k141_32_38.
- H+ [periplasm] + Octadecenoate (n-C18:1) [periplasm] => H+ [cytosol] + Octadecenoate (n-C18:1) [cytosol]. Octadecenoate transport via proton symport, no gene assigned.
- Oxalate [extracellular space] <=> Oxalate [cytosol]. OXAt_1, no gene assigned.
- Pimelate [extracellular space] => Pimelate [cytosol]. PIMEtr, no gene assigned.
- ATP [cytosol] + H2O [cytosol] + Phosphate [extracellular space] => ADP [cytosol] + H+ [cytosol] + 2 Phosphate [cytosol]. Phosphate transport via ABC system (EC 3.6.3.27), encoded by k141_14_40 or k141_14_41 or k141_14_42 or k141_39_100 or (k141_14_40 and k141_14_41) or (k141_14_40 and k141_14_42) or (k141_14_40 and k141_14_41 and k141_14_42) or (k141_14_40 and k141_14_41 and k141_14_43) or (k141_14_40 and k141_14_42 and k141_14_43) or (k141_14_40 and k141_14_41 and k141_14_42 and k141_14_43).
- 3 Sodium [extracellular space] + Phosphate [extracellular space] => 3 Sodium [cytosol] + Phosphate [cytosol]. Phosphate transport in/out via three Na+ symporter, encoded by k141_99_115.
- H2O [cytosol] + Sodium [cytosol] + Diphosphate [cytosol] => H+ [cytosol] + Sodium [extracellular space] + 2 Phosphate [cytosol]. Inorganic diphosphatase (sodium translocation), encoded by k141_30_212.
- Propanoyl phosphate [extracellular space] <=> Propanoyl phosphate [cytosol]. Propanoyl phosphate transport (transport mechanism unknown - evidence from biolog data), no gene assigned.
- ATP [cytosol] + H2O [cytosol] + Diphosphate [extracellular space] => ADP [cytosol] + H+ [cytosol] + Phosphate [cytosol] + Diphosphate [cytosol]. Diphosphate transport in via ABC system, encoded by k141_14_40 and k141_14_42 and k141_14_43.
- H+ [extracellular space] + Diphosphate [extracellular space] => H+ [cytosol] + Diphosphate [cytosol]. Diphosphate transporter,, encoded by k141_39_100.
- ATP [cytosol] + H2O [cytosol] + L-Proline [extracellular space] => ADP [cytosol] + H+ [cytosol] + Phosphate [cytosol] + L-Proline [cytosol]. L-proline transport via ABC system, encoded by k141_16_6 or k141_19_23 or k141_23_12 or k141_38_70.
- ATP [cytosol] + H2O [cytosol] + Putrescine [extracellular space] => ADP [cytosol] + H+ [cytosol] + Phosphate [cytosol] + Putrescine [cytosol]. Putrescine transport via ABC system (EC 3.6.3.31), encoded by k141_39_68 or (k141_39_68 and k141_39_69) or (k141_39_68 and k141_39_69 and k141_39_70) or (k141_39_68 and k141_39_70 and k141_39_71) or (k141_39_68 and k141_39_69 and k141_39_70 and k141_39_71).
- H+ [extracellular space] + Raffinose [extracellular space] => H+ [cytosol] + Raffinose [cytosol]. Raffinose transport in via proton symport, no gene assigned.
- H+ [extracellular space] + Riboflavin C17H20N4O6 [extracellular space] => H+ [cytosol] + Riboflavin C17H20N4O6 [cytosol]. Riboflavin transport in via proton symport, encoded by k141_25_39 and k141_39_65.
- Salicylate [extracellular space] <=> Salicylate [cytosol]. SALCt, no gene assigned.
- ATP [cytosol] + H2O [cytosol] + Serine-glutamine-glycine tripeptide [extracellular space] => ADP [cytosol] + H+ [cytosol] + Phosphate [cytosol] + Serine-glutamine-glycine tripeptide [cytosol]. Tripeptide transport, encoded by k141_67_172.
- ATP [cytosol] + H2O [cytosol] + L-Serine [periplasm] => ADP [cytosol] + H+ [cytosol] + Phosphate [cytosol] + L-Serine [cytosol]. L-serine transport via ABC system (periplasm), encoded by k141_16_8.
- ATP [cytosol] + H2O [cytosol] + Iron bound extracellular staphyloferrin B [extracellular space] => ADP [cytosol] + Fe2+ [cytosol] + H+ [cytosol] + Phosphate [cytosol] + Staphyloferrin B [cytosol]. Siderophore Mediated Iron Acquisition: Staphyloferrin A transport via ABC, encoded by k141_85_16.
- Staphyloferrin B [cytosol] => Staphyloferrin B [extracellular space]. STFRNBt, no gene assigned.
- ATP [cytosol] + H2O [cytosol] + Iron bound extracellular staphyloferrin A [extracellular space] => ADP [cytosol] + Fe2+ [cytosol] + H+ [cytosol] + Phosphate [cytosol] + Staphyloferrin A [cytosol]. Siderophore Mediated Iron Acquisition: Staphyloferrin B transport via ABC, encoded by k141_85_16 and k141_85_50.
- ATP [cytosol] + H2O [cytosol] + Staphyloferrin A [cytosol] => ADP [cytosol] + H+ [cytosol] + Phosphate [cytosol] + Staphyloferrin A [extracellular space]. Siderophore Mediated Iron Acquisition: Staphyloferrin A export, encoded by k141_85_16.
- H+ [extracellular space] + Sulfate [extracellular space] => H+ [cytosol] + Sulfate [cytosol]. Sulfate transport in via proton symport, encoded by k141_15_45.
- ATP [cytosol] + H2O [cytosol] + Spermidine [extracellular space] => ADP [cytosol] + H+ [cytosol] + Phosphate [cytosol] + Spermidine [cytosol]. Spermidine transport via ABC system (EC 3.6.3.31), encoded by k141_39_68 or k141_39_70 or (k141_39_68 and k141_39_69) or (k141_39_68 and k141_39_69 and k141_39_70) or (k141_39_68 and k141_39_70 and k141_39_71) or (k141_39_68 and k141_39_69 and k141_39_70 and k141_39_71).
- ATP [cytosol] + H2O [cytosol] + Sulfate [extracellular space] => ADP [cytosol] + H+ [cytosol] + Phosphate [cytosol] + Sulfate [cytosol]. Sulfate transport via ABC system (EC 3.6.3.25), encoded by k141_15_45 or k141_16_6.
- Sulfur [extracellular space] <=> Sulfur [cytosol]. Sulfur diffusion, spontaneous (no gene).
- D-tartrate [extracellular space] <=> D-tartrate [cytosol]. D-tartrate transport (transport mechanism unknown - evidence from biolog data), no gene assigned.
- ATP [cytosol] + H2O [cytosol] + Taurine [extracellular space] => ADP [cytosol] + H+ [cytosol] + Phosphate [cytosol] + Taurine [cytosol]. Taurine transport via ABC system (EC 3.6.3.36), encoded by k141_39_65.
- ATP [cytosol] + H2O [cytosol] + Thiamin [extracellular space] => ADP [cytosol] + H+ [cytosol] + Phosphate [cytosol] + Thiamin [cytosol]. Thiamine transport via ABC system, encoded by k141_89_303 or k141_89_79.
- H+ [extracellular space] + L-Threonine [extracellular space] => H+ [cytosol] + L-Threonine [cytosol]. L threonine reversible transport via proton symport, encoded by k141_23_187.
- ATP [cytosol] + H2O [cytosol] + L-Valine [extracellular space] => ADP [cytosol] + H+ [cytosol] + Phosphate [cytosol] + L-Valine [cytosol]. L-valine transport via ABC system, encoded by k141_16_8 or k141_19_23 or k141_23_12 or k141_38_70.
- H+ [extracellular space] + L-Valine [extracellular space] => H+ [cytosol] + L-Valine [cytosol]. L valine reversible transport via proton symport, encoded by k141_46_60.
- ATP [cytosol] + H2O [cytosol] + Xylotriose [extracellular space] => ADP [cytosol] + H+ [cytosol] + Phosphate [cytosol] + Xylotriose [cytosol]. Xylotriose ABC transport, encoded by k141_39_44 and k141_89_79.
- ATP [cytosol] + H2O [cytosol] + Xylan (4 backbone units, 1 glcur side chain) [extracellular space] => ADP [cytosol] + H+ [cytosol] + Phosphate [cytosol] + Xylan (4 backbone units, 1 glcur side chain) [cytosol]. Oligo-xylan ABC transport, encoded by k141_39_44 and k141_89_79.
- ATP [cytosol] + H2O [cytosol] + Xylobiose [extracellular space] => ADP [cytosol] + H+ [cytosol] + Phosphate [cytosol] + Xylobiose [cytosol]. Xylobiose ABC transport, encoded by k141_39_44 and k141_89_79.
- ATP [cytosol] + H2O [cytosol] + D-Xylose [extracellular space] => ADP [cytosol] + H+ [cytosol] + Phosphate [cytosol] + D-Xylose [cytosol]. D-xylose transport via ABC system, encoded by k141_23_94 or (k141_39_44 and k141_89_79).
- H+ [extracellular space] + D-Xylose [extracellular space] => H+ [cytosol] + D-Xylose [cytosol]. D-xylose transport in via proton symport, encoded by k141_67_186 or k141_73_23.
- ATP [cytosol] + H2O [cytosol] + Zinc [extracellular space] => ADP [cytosol] + H+ [cytosol] + Phosphate [cytosol] + Zinc [cytosol]. Zinc transport via ABC system (EC 3.6.3.5), encoded by k141_28_118 or k141_90_69 or k141_90_70 or (k141_46_26 and k141_90_70).
- Folate [extracellular space] => Folate [cytosol]. Facilitated diffusion, encoded by k141_25_39 and k141_39_65.
- R Acetoin [extracellular space] + ATP [cytosol] + H2O [cytosol] => R Acetoin [cytosol] + ADP [cytosol] + H+ [cytosol] + Phosphate [cytosol]. Acetoin transport via ABC system, encoded by k141_70_49 or (k141_23_72 and k141_25_39).
- R Acetoin [cytosol] + ATP [cytosol] + H2O [cytosol] => R Acetoin [extracellular space] + ADP [cytosol] + H+ [cytosol] + Phosphate [cytosol]. Acetoin efflux  via ABC system, encoded by k141_23_72 and k141_25_39.
- Co2+ [cytosol] <=> Co2+ [extracellular space]. Cobalt (Co+2) transport via diffusion (extracellular to cytoplasm), encoded by k141_19_141 or k141_90_58.
- ATP [cytosol] + Co2+ [extracellular space] + H2O [cytosol] => ADP [cytosol] + Co2+ [cytosol] + H+ [cytosol] + Phosphate [cytosol]. Cobalt transport via ABC system, encoded by k141_25_9 or k141_67_251.
- ATP [cytosol] + Copper [extracellular space] + H2O [cytosol] => ADP [cytosol] + Copper [cytosol] + H+ [cytosol] + Phosphate [cytosol]. Copper transport via ABC system (EC 3.6.3.4), encoded by k141_46_51.
- ATP [cytosol] + Copper [cytosol] + H2O [cytosol] => ADP [cytosol] + Copper [extracellular space] + H+ [cytosol] + Phosphate [cytosol]. Copper export via ATPase (EC 3.6.3.4), encoded by k141_46_51.
- ATP [cytosol] + H2O [cytosol] + D-Methionine [extracellular space] => ADP [cytosol] + H+ [cytosol] + D-Methionine [cytosol] + Phosphate [cytosol]. D-methionine transport via ABC system, encoded by k141_19_23 or k141_32_38 or k141_39_70 or k141_39_80 or k141_78_54 or (k141_39_69 and k141_70_49).
- H+ [extracellular space] + D-Methionine [cytosol] => H+ [cytosol] + D-Methionine [extracellular space]. Methionine antiporter, encoded by k141_23_181.
- ATP [cytosol] + H2O [cytosol] + Magnesium [extracellular space] => ADP [cytosol] + H+ [cytosol] + Magnesium [cytosol] + Phosphate [cytosol]. Magnesium transport via ABC system (EC 3.6.3.2), encoded by k141_19_141.
- Magnesium [cytosol] <=> Magnesium [extracellular space]. Magnesium transport in/out via permease (no H+), encoded by k141_19_141 or k141_67_34 or k141_89_217 or k141_90_58.
- ATP [cytosol] + H2O [cytosol] + Manganese [extracellular space] => ADP [cytosol] + H+ [cytosol] + Manganese [cytosol] + Phosphate [cytosol]. Manganese transport via ABC system (EC 3.6.3.35), encoded by k141_89_303 or k141_90_70 or (k141_46_26 and k141_90_70).
- 2 H+ [extracellular space] + Manganese [cytosol] => 2 H+ [cytosol] + Manganese [extracellular space]. Mn2t, encoded by k141_51_7.
- H+ [extracellular space] + Manganese [extracellular space] => H+ [cytosol] + Manganese [cytosol]. Manganese transport in via proton symport, encoded by k141_51_7.
- ATP [cytosol] + H2O [cytosol] + Molybdate [extracellular space] => ADP [cytosol] + H+ [cytosol] + Molybdate [cytosol] + Phosphate [cytosol]. Molybdate transport via ABC system (EC 3.6.3.29), encoded by k141_39_69 or k141_67_251.
- ATP [cytosol] + H2O [cytosol] + Molybdate [cytosol] => ADP [cytosol] + H+ [cytosol] + Molybdate [extracellular space] + Phosphate [cytosol]. T06232b (EC 3.6.3.29), encoded by k141_67_251.
- ATP [cytosol] + H2O [cytosol] + D-Ribose [extracellular space] => ADP [cytosol] + H+ [cytosol] + Phosphate [cytosol] + D-Ribose [cytosol]. D-ribose transport via ABC system (EC 3.6.3.17), encoded by k141_23_94 or k141_30_207 or (k141_30_207 and k141_55_2).
- ATP [cytosol] + H2O [cytosol] + D-Ribose [cytosol] => ADP [cytosol] + H+ [cytosol] + Phosphate [cytosol] + D-Ribose [extracellular space]. D ribose transport out via ABC system, encoded by k141_30_207 and k141_55_2.

Genes: k141_70_49, k141_23_72, k141_25_39, k141_67_172, k141_16_8, k141_19_23, k141_23_12, k141_38_70, k141_32_2, k141_73_23, k141_25_35, k141_16_6, k141_32_38, k141_39_65, k141_99_118, k141_28_118, k141_46_51, k141_96_12, k141_23_94, k141_78_54, k141_19_141, k141_90_58, k141_25_9, k141_67_251, k141_51_178, k141_49_42, k141_89_222, k141_35_50, k141_85_16, k141_85_50, k141_28_37, k141_39_68, k141_85_51, k141_39_44, k141_73_41, k141_85_15, k141_90_70, k141_37_50, k141_67_73, k141_67_71, k141_38_55, k141_89_252, k141_89_303, k141_89_79, k141_38_12, k141_67_186, k141_89_3, k141_8_24, k141_8_25, k141_8_23, k141_46_60, k141_39_69, k141_89_178, k141_39_70, k141_39_80, k141_23_181, k141_67_34, k141_89_217, k141_46_26, k141_51_7, k141_51_30, k141_51_32, k141_51_33, k141_51_34, k141_28_27, k141_18_21, k141_19_25, k141_67_53, k141_23_136, k141_14_40, k141_14_41, k141_14_42, k141_39_100, k141_14_43, k141_99_115, k141_30_212, k141_39_71, k141_30_207, k141_55_2, k141_15_45, k141_23_187, k141_90_69

Subsystem: Transport